Drug metabolism - cytochrome P450 in Lactiplantibacillus plantarum
Subsystem of Lactobacillus plantarum strain dm (Tjmoutinho/Lactobacillus), a genome-scale metabolic model of Lactiplantibacillus plantarum. It holds 3 reactions and 5 genes.
The model file names no subsystems; reactions are grouped by the subsystem or pathway that their identifiers have in BiGG, VMH, KEGG or MetaCyc, so a group may be only a fragment of its pathway.

1. 4-hydroxy-5-phenyltetrahydro-1,3-oxazin-2-one:NAD+ oxidoreductase (rxn11838_c), EC 1.1.1.1
   NAD + 4-Hydroxy-5-phenyltetrahydro-1,3-oxazin-2-one <=> NADH + H+ + 5-Phenyl-1,3-oxazinane-2,4-dione  (cytosol)
   Genes: 1590_._552_._peg_._1949 or 1590_._552_._peg_._2283 or 1590_._552_._peg_._2802 or 1590_._552_._peg_._2966 or 1590_._552_._peg_._499

2. alcophosphamide:NAD+ oxidoreductase (rxn11809_c), EC 1.1.1.1
   NADH + H+ + Aldophosphamide <=> NAD + Alcophosphamide  (cytosol)
   Genes: 1590_._552_._peg_._1949 or 1590_._552_._peg_._2283 or 1590_._552_._peg_._2802 or 1590_._552_._peg_._2966 or 1590_._552_._peg_._499

3. 2-phenyl-1,3-propanediol monocarbamate:NAD+ oxidoreductase (rxn11834_c), EC 1.1.1.1
   NAD + 2-Phenyl-1,3-propanediol monocarbamate <=> NADH + H+ + 3-Carbamoyl-2-phenylpropionaldehyde  (cytosol)
   Genes: 1590_._552_._peg_._1949 or 1590_._552_._peg_._2283 or 1590_._552_._peg_._2802 or 1590_._552_._peg_._2966 or 1590_._552_._peg_._499

Genes: 1590_._552_._peg_._1949, 1590_._552_._peg_._2283, 1590_._552_._peg_._2802, 1590_._552_._peg_._2966, 1590_._552_._peg_._499